# Metabolic pathways - Sphingorhabdus sp. SMR4y (part 4 of 8)
KEGG pathway sfla01100
Organism: Sphingorhabdus sp. SMR4y (Prokaryotes > Bacteria > Alphaproteobacteria > Sphingorhabdus)
Projected from a reference pathway through KEGG orthologs, so not all of it need apply to this organism.

[Riboflavin biosynthesis, plants and bacteria, GTP => riboflavin/FMN/FAD (module M00125, partly present)]
Step 7: 6,7-Dimethyl-8-(D-ribityl)lumazine <=> Riboflavin. 2 6,7-Dimethyl-8-(D-ribityl)lumazine <=> Riboflavin + 5-Amino-6-(1-D-ribitylamino)uracil (R00066, EC 2.5.1.9). Catalysed by riboflavin synthase: ribE (SPHFLASMR4Y_02415).
Step 8: Riboflavin <=> FMN. ATP + Riboflavin <=> ADP + FMN (R00549, EC 2.7.1.26). Catalysed by riboflavin kinase / FMN adenylyltransferase: ribF (SPHFLASMR4Y_01536).
Step 9: FMN <=> FAD. ATP + FMN <=> Diphosphate + FAD (R00161, EC 2.7.7.2). Catalysed by riboflavin kinase / FMN adenylyltransferase: ribF.

[Pentose phosphate pathway (Pentose phosphate cycle) (module M00004, partly present)]
Step 1: beta-D-Glucose 6-phosphate <=> D-Glucono-1,5-lactone 6-phosphate. Reaction R02736 or R10907. No gene is listed for this step.
Step 2: D-Glucono-1,5-lactone 6-phosphate <=> 6-Phospho-D-gluconate. D-Glucono-1,5-lactone 6-phosphate + H2O <=> 6-Phospho-D-gluconate (R02035, EC 3.1.1.31). Catalysed by 6-phosphogluconolactonase: pgl (SPHFLASMR4Y_02671).
Step 3: 6-Phospho-D-gluconate <=> D-Ribulose 5-phosphate. Reaction R01528 or R10221. No gene is listed for this step.
Step 4: D-Ribulose 5-phosphate <=> D-Xylulose 5-phosphate. Reaction R01529 (rpe), as in step 4 of module M00007.
Step 5: From the product of step 3: D-Ribulose 5-phosphate <=> D-Ribose 5-phosphate. Reaction R01056 (ywlF), as in step 5 of module M00007.
Step 6: D-Ribose 5-phosphate + D-Xylulose 5-phosphate <=> Sedoheptulose 7-phosphate + D-Glyceraldehyde 3-phosphate. Reaction R01641 (tktA), as in step 3 of module M00007.
Step 7: Sedoheptulose 7-phosphate + D-Glyceraldehyde 3-phosphate <=> D-Erythrose 4-phosphate + D-Fructose 6-phosphate. Reaction R08575 (tal), as in step 2 of module M00007.
Step 8: D-Erythrose 4-phosphate + D-Xylulose 5-phosphate <=> D-Fructose 6-phosphate + D-Glyceraldehyde 3-phosphate. Reaction R01067 (tktA), as in step 1 of module M00007.
Step 9: D-Fructose 6-phosphate <=> alpha-D-Glucose 6-phosphate. Reaction R13199 (pgi), as in step 2 of module M00001.
Step 10: alpha-D-Glucose 6-phosphate <=> beta-D-Glucose 6-phosphate (R02739, EC 5.3.1.9). Catalysed by glucose-6-phosphate isomerase: pgi.

[Methionine biosynthesis, aspartate => homoserine => methionine (module M00017, partly present)]
Step 1: L-Aspartate <=> 4-Phospho-L-aspartate. Reaction R00480 (lysC), as in step 1 of module M00016.
Step 2: 4-Phospho-L-aspartate <=> L-Aspartate 4-semialdehyde. Reaction R02291 (asd2), as in step 2 of module M00016.
Step 3: L-Aspartate 4-semialdehyde <=> L-Homoserine. Reaction R01773 (hom), as in step 3 of module M00018. Alternatively: Reaction R01775 (hom), as in step 3 of module M00018.
Step 4: L-Homoserine <=> O-Succinyl-L-homoserine. Succinyl-CoA + L-Homoserine <=> CoA + O-Succinyl-L-homoserine (R01777, EC 2.3.1.46). Catalysed by homoserine O-acetyltransferase/O-succinyltransferase: metX (SPHFLASMR4Y_02398).
Step 5: O-Succinyl-L-homoserine <=> L-Cystathionine. Reaction R03260. No gene is listed for this step.
Step 6: From the product of step 3: L-Homoserine <=> O-Phospho-L-homoserine. Reaction R01771 (thrB), as in step 4 of module M00018.
Step 7: O-Phospho-L-homoserine <=> L-Cystathionine. Reaction R13363. No gene is listed for this step.
Step 8: L-Cystathionine <=> L-Homocysteine. L-Cystathionine + H2O <=> L-Homocysteine + Ammonia + Pyruvate (R01286, EC 4.4.1.13). Catalysed by cysteine-S-conjugate beta-lyase: metC (SPHFLASMR4Y_01840).
Step 9: L-Homocysteine <=> L-Methionine. 5-Methyltetrahydrofolate + L-Homocysteine <=> Tetrahydrofolate + L-Methionine (R00946, EC 2.1.1.13). Catalysed by 5-methyltetrahydrofolate--homocysteine methyltransferase: metH (SPHFLASMR4Y_03316), metH (SPHFLASMR4Y_03317).

[Heme biosynthesis, plants and bacteria, glutamate => heme (module M00121, partly present)]
Step 1: L-Glutamate <=> L-Glutamyl-tRNA(Glu). tRNA(Glu) + L-Glutamate + ATP <=> L-Glutamyl-tRNA(Glu) + Diphosphate + AMP (R05578, EC 6.1.1.17). Catalysed by glutamyl-tRNA synthetase: gltX (SPHFLASMR4Y_01096), gltX1 (SPHFLASMR4Y_02411).
Step 2: L-Glutamyl-tRNA(Glu) <=> (S)-4-Amino-5-oxopentanoate. Reaction R04109. No gene is listed for this step.
Step 3: (S)-4-Amino-5-oxopentanoate <=> 5-Aminolevulinate. Reaction R02272. No gene is listed for this step.
Step 4: 5-Aminolevulinate <=> Porphobilinogen. 2 5-Aminolevulinate <=> Porphobilinogen + 2 H2O (R00036, EC 4.2.1.24). Catalysed by porphobilinogen synthase: hemB (SPHFLASMR4Y_02036).
Step 5: Porphobilinogen <=> Hydroxymethylbilane. 4 Porphobilinogen + H2O <=> Hydroxymethylbilane + 4 Ammonia (R00084, EC 2.5.1.61). Catalysed by hydroxymethylbilane synthase: hemC (SPHFLASMR4Y_01770).
Step 6: Hydroxymethylbilane <=> Uroporphyrinogen III. Hydroxymethylbilane <=> Uroporphyrinogen III + H2O (R03165, EC 4.2.1.75). Catalysed by uroporphyrinogen-III synthase: SPHFLASMR4Y_01769.
Step 7: Uroporphyrinogen III <=> Coproporphyrinogen III. Uroporphyrinogen III <=> Coproporphyrinogen III + 4 CO2 (R03197, EC 4.1.1.37). Catalysed by uroporphyrinogen decarboxylase: hemE (SPHFLASMR4Y_02297).
Step 8: Coproporphyrinogen III <=> Protoporphyrinogen IX. Coproporphyrinogen III + Oxygen <=> Protoporphyrinogen IX + 2 CO2 + 2 H2O (R03220, EC 1.3.3.3). Catalysed by coproporphyrinogen III oxidase: hemF (SPHFLASMR4Y_00740).
Step 9: Protoporphyrinogen IX <=> Protoporphyrin. Protoporphyrinogen IX + 3 Acceptor <=> Protoporphyrin + 3 Reduced acceptor (R12605, EC 1.3.99.-). Catalysed by protoporphyrinogen IX oxidase: SPHFLASMR4Y_02298.
Step 10: Protoporphyrin <=> Heme. Protoporphyrin + Fe2+ <=> Heme + 2 H+ (R00310, EC 4.98.1.1). Catalysed by protoporphyrin/coproporphyrin ferrochelatase: hemH (SPHFLASMR4Y_01826).

[C5 isoprenoid biosynthesis, non-mevalonate pathway (module M00096, partly present)]
Step 1: D-Glyceraldehyde 3-phosphate + Pyruvate <=> 1-Deoxy-D-xylulose 5-phosphate. Pyruvate + D-Glyceraldehyde 3-phosphate <=> 1-Deoxy-D-xylulose 5-phosphate + CO2 (R05636, EC 2.2.1.7). Catalysed by 1-deoxy-D-xylulose-5-phosphate synthase: dxs (SPHFLASMR4Y_02206).
Step 2: 1-Deoxy-D-xylulose 5-phosphate <=> 2-C-Methyl-D-erythritol 4-phosphate. 2-C-Methyl-D-erythritol 4-phosphate + NADP+ <=> 1-Deoxy-D-xylulose 5-phosphate + NADPH + H+ (R05688, EC 1.1.1.267). Catalysed by 1-deoxy-D-xylulose-5-phosphate reductoisomerase: dxr (SPHFLASMR4Y_01293).
Step 3: 2-C-Methyl-D-erythritol 4-phosphate <=> 4-(Cytidine 5'-diphospho)-2-C-methyl-D-erythritol. 2-C-Methyl-D-erythritol 4-phosphate + CTP <=> 4-(Cytidine 5'-diphospho)-2-C-methyl-D-erythritol + Diphosphate (R05633, EC 2.7.7.60). Catalysed by 2-C-methyl-D-erythritol 4-phosphate cytidylyltransferase / 2-C-methyl-D-erythritol 2,4-cyclodiphosphate synthase: ispDF (SPHFLASMR4Y_00766).
Step 4: 4-(Cytidine 5'-diphospho)-2-C-methyl-D-erythritol <=> 2-Phospho-4-(cytidine 5'-diphospho)-2-C-methyl-D-erythritol. 4-(Cytidine 5'-diphospho)-2-C-methyl-D-erythritol + ATP <=> 2-Phospho-4-(cytidine 5'-diphospho)-2-C-methyl-D-erythritol + ADP (R05634, EC 2.7.1.148). Catalysed by 4-diphosphocytidyl-2-C-methyl-D-erythritol kinase: ispE (SPHFLASMR4Y_00842).
Step 5: 2-Phospho-4-(cytidine 5'-diphospho)-2-C-methyl-D-erythritol <=> 2-C-Methyl-D-erythritol 2,4-cyclodiphosphate. 2-Phospho-4-(cytidine 5'-diphospho)-2-C-methyl-D-erythritol <=> 2-C-Methyl-D-erythritol 2,4-cyclodiphosphate + CMP (R05637, EC 4.6.1.12). Catalysed by 2-C-methyl-D-erythritol 4-phosphate cytidylyltransferase / 2-C-methyl-D-erythritol 2,4-cyclodiphosphate synthase: ispDF.
Step 6: 2-C-Methyl-D-erythritol 2,4-cyclodiphosphate <=> 1-Hydroxy-2-methyl-2-butenyl 4-diphosphate. 2-C-Methyl-D-erythritol 2,4-cyclodiphosphate + 2 Reduced ferredoxin <=> 1-Hydroxy-2-methyl-2-butenyl 4-diphosphate + H2O + 2 Oxidized ferredoxin (R08689, EC 1.17.7.1). Catalysed by (E)-4-hydroxy-3-methylbut-2-enyl-diphosphate synthase: ispG (SPHFLASMR4Y_01794). Alternatively: 1-Hydroxy-2-methyl-2-butenyl 4-diphosphate + H2O + Oxidized flavodoxin <=> 2-C-Methyl-D-erythritol 2,4-cyclodiphosphate + Reduced flavodoxin (R10859, EC 1.17.7.3). Catalysed by (E)-4-hydroxy-3-methylbut-2-enyl-diphosphate synthase: ispG.
Step 7: 1-Hydroxy-2-methyl-2-butenyl 4-diphosphate <=> Isopentenyl diphosphate. 1-Hydroxy-2-methyl-2-butenyl 4-diphosphate + 2 Reduced ferredoxin + 2 H+ <=> Isopentenyl diphosphate + 2 Oxidized ferredoxin + H2O (R05884, EC 1.17.7.4). Catalysed by 4-hydroxy-3-methylbut-2-en-1-yl diphosphate reductase: ispH (SPHFLASMR4Y_00061).
Step 8: Isopentenyl diphosphate <=> Dimethylallyl diphosphate. Reaction R01123. No gene is listed for this step.

[Pimeloyl-ACP biosynthesis, BioC-BioH pathway, malonyl-ACP => pimeloyl-ACP (module M00572, partly present)]
Step 1: Malonyl-[acyl-carrier protein] <=> Malonyl-[acp] methyl ester. Reaction R09543. No gene is listed for this step.
Step 2: Malonyl-[acp] methyl ester <=> 3-Ketoglutaryl-[acp] methyl ester. Malonyl-[acp] methyl ester + Malonyl-[acyl-carrier protein] <=> 3-Ketoglutaryl-[acp] methyl ester + CO2 + Acyl-carrier protein (R10115, EC 2.3.1.179). Catalysed by 3-oxoacyl-[acyl-carrier-protein] synthase II: fabF.
Step 3: 3-Ketoglutaryl-[acp] methyl ester <=> 3-Hydroxyglutaryl-[acp] methyl ester. 3-Ketoglutaryl-[acp] methyl ester + NADPH + H+ <=> 3-Hydroxyglutaryl-[acp] methyl ester + NADP+ (R10116, EC 1.1.1.100). Catalysed by 3-oxoacyl-[acyl-carrier protein] reductase: benD.
Step 4: 3-Hydroxyglutaryl-[acp] methyl ester <=> Enoylglutaryl-[acp] methyl ester. 3-Hydroxyglutaryl-[acp] methyl ester <=> Enoylglutaryl-[acp] methyl ester + H2O (R10117, EC 4.2.1.59). Catalysed by 3-hydroxyacyl-[acyl-carrier-protein] dehydratase: fabZ.
Step 5: Enoylglutaryl-[acp] methyl ester <=> Glutaryl-[acp] methyl ester. Enoylglutaryl-[acp] methyl ester + NADPH + H+ <=> Glutaryl-[acp] methyl ester + NADP+ (R10118, EC 1.3.1.10). Catalysed by enoyl-[acyl-carrier protein] reductase I: fabI.
Step 6: Glutaryl-[acp] methyl ester <=> 3-Ketopimeloyl-[acp] methyl ester. Glutaryl-[acp] methyl ester + Malonyl-[acyl-carrier protein] <=> 3-Ketopimeloyl-[acp] methyl ester + CO2 + Acyl-carrier protein (R10119, EC 2.3.1.179). Catalysed by 3-oxoacyl-[acyl-carrier-protein] synthase II: fabF.
Step 7: 3-Ketopimeloyl-[acp] methyl ester <=> 3-Hydroxypimeloyl-[acp] methyl ester. 3-Ketopimeloyl-[acp] methyl ester + NADPH + H+ <=> 3-Hydroxypimeloyl-[acp] methyl ester + NADP+ (R10120, EC 1.1.1.100). Catalysed by 3-oxoacyl-[acyl-carrier protein] reductase: benD.
Step 8: 3-Hydroxypimeloyl-[acp] methyl ester <=> Enoylpimeloyl-[acp] methyl ester. 3-Hydroxypimeloyl-[acp] methyl ester <=> Enoylpimeloyl-[acp] methyl ester + H2O (R10121, EC 4.2.1.59). Catalysed by 3-hydroxyacyl-[acyl-carrier-protein] dehydratase: fabZ.
Step 9: Enoylpimeloyl-[acp] methyl ester <=> Pimeloyl-[acyl-carrier protein] methyl ester. Enoylpimeloyl-[acp] methyl ester + NADPH + H+ <=> Pimeloyl-[acyl-carrier protein] methyl ester + NADP+ (R10122, EC 1.3.1.10). Catalysed by enoyl-[acyl-carrier protein] reductase I: fabI.
Step 10: Pimeloyl-[acyl-carrier protein] methyl ester <=> Pimeloyl-[acyl-carrier protein]. Reaction R09725. No gene is listed for this step.

[Leucine degradation, leucine => acetoacetate + acetyl-CoA (module M00036, partly present)]
Step 1: L-Leucine <=> 4-Methyl-2-oxopentanoate. L-Leucine + 2-Oxoglutarate <=> 4-Methyl-2-oxopentanoate + L-Glutamate (R01090, EC 2.6.1.42). Catalysed by branched-chain amino acid aminotransferase: ilvE.
Step 2: 4-Methyl-2-oxopentanoate + Enzyme N6-(lipoyl)lysine => [Dihydrolipoyllysine-residue (2-methylpropanoyl)transferase] S-(3-methylbutanoyl)dihydrolipoyllysine. 4-Methyl-2-oxopentanoate + Thiamin diphosphate <=> 3-Methyl-1-hydroxybutyl-ThPP + CO2 (R07601, EC 1.2.4.4). Catalysed by 2-oxoisovalerate dehydrogenase E1 component subunit alpha: bkdA1 (SPHFLASMR4Y_01144); 2-oxoisovalerate dehydrogenase E1 component subunit beta: bkdA2 (SPHFLASMR4Y_01143). Then: 3-Methyl-1-hydroxybutyl-ThPP + Enzyme N6-(lipoyl)lysine <=> [Dihydrolipoyllysine-residue (2-methylpropanoyl)transferase] S-(3-methylbutanoyl)dihydrolipoyllysine + Thiamin diphosphate (R07602, EC 1.2.4.4). Catalysed by 2-oxoisovalerate dehydrogenase E1 component subunit alpha: bkdA1; 2-oxoisovalerate dehydrogenase E1 component subunit beta: bkdA2.
Step 3: [Dihydrolipoyllysine-residue (2-methylpropanoyl)transferase] S-(3-methylbutanoyl)dihydrolipoyllysine <=> 3-Methylbutanoyl-CoA + Enzyme N6-(dihydrolipoyl)lysine. 3-Methylbutanoyl-CoA + Enzyme N6-(dihydrolipoyl)lysine <=> CoA + [Dihydrolipoyllysine-residue (2-methylpropanoyl)transferase] S-(3-methylbutanoyl)dihydrolipoyllysine (R04097, EC 2.3.1.168). Catalysed by 2-oxoisovalerate dehydrogenase E2 component (dihydrolipoyl transacylase): bkdB (SPHFLASMR4Y_01142).
Step 4: Enzyme N6-(dihydrolipoyl)lysine <=> Enzyme N6-(lipoyl)lysine. Reaction R07618 (lpd, gltD, pdhD), as in step 6 of module M00009.
Step 5: From the product of step 3: 3-Methylbutanoyl-CoA <=> 3-Methylcrotonyl-CoA. 3-Methylbutanoyl-CoA + FAD <=> 3-Methylcrotonyl-CoA + FADH2 (R04095, EC 1.3.8.4, 1.3.8.7). Catalysed by acyl-CoA dehydrogenase: fadE, carC; isovaleryl-CoA dehydrogenase: fadE (SPHFLASMR4Y_03218).
Step 6: 3-Methylcrotonyl-CoA <=> 3-Methylglutaconyl-CoA. Reaction R04138. No gene is listed for this step.
Step 7: 3-Methylglutaconyl-CoA <=> (S)-3-Hydroxy-3-methylglutaryl-CoA. Reaction R02085. No gene is listed for this step.
Step 8: (S)-3-Hydroxy-3-methylglutaryl-CoA <=> Acetoacetate. (S)-3-Hydroxy-3-methylglutaryl-CoA <=> Acetyl-CoA + Acetoacetate (R01360, EC 4.1.3.4). Catalysed by hydroxymethylglutaryl-CoA lyase: yngG (SPHFLASMR4Y_02105), ccl (SPHFLASMR4Y_02345).

[PreQ1 biosynthesis, GTP => 7-Aminomethyl-7-deazaguanine (module M00988, partly present)]
Step 1: GTP <=> Formamidopyrimidine nucleoside triphosphate. Reaction R00428 (folE), as in step 1 of module M00126.
Step 2: Formamidopyrimidine nucleoside triphosphate <=> 2,5-Diaminopyrimidine nucleoside triphosphate. Reaction R05046 (folE), as in step 2 of module M00126.
Step 3: 2,5-Diaminopyrimidine nucleoside triphosphate <=> 2,5-Diamino-6-(5'-triphosphoryl-3',4'-trihydroxy-2'-oxopentyl)-amino-4-oxopyrimidine. Reaction R05048 (folE), as in step 3 of module M00126.
Step 4: 2,5-Diamino-6-(5'-triphosphoryl-3',4'-trihydroxy-2'-oxopentyl)-amino-4-oxopyrimidine <=> 7,8-Dihydroneopterin 3'-triphosphate. Reaction R04639 (folE), as in step 4 of module M00126.
Step 5: 7,8-Dihydroneopterin 3'-triphosphate <=> 6-Carboxy-5,6,7,8-tetrahydropterin. Reaction R09959. No gene is listed for this step.
Step 6: 6-Carboxy-5,6,7,8-tetrahydropterin <=> 7-Carboxy-7-carbaguanine. 6-Carboxy-5,6,7,8-tetrahydropterin <=> 7-Carboxy-7-carbaguanine + Ammonia (R10002, EC 4.3.99.3). Catalysed by 7-carboxy-7-deazaguanine synthase: queE (SPHFLASMR4Y_00735).
Step 7: 7-Carboxy-7-carbaguanine <=> 7-Cyano-7-carbaguanine. 2 ATP + Ammonia + 7-Carboxy-7-carbaguanine <=> 2 AMP + 2 Diphosphate + 7-Cyano-7-carbaguanine (R09978, EC 6.3.4.20). Catalysed by 7-cyano-7-deazaguanine synthase: queC (SPHFLASMR4Y_00734).
Step 8: 7-Cyano-7-carbaguanine <=> 7-Aminomethyl-7-carbaguanine. 7-Aminomethyl-7-carbaguanine + 2 NADP+ <=> 7-Cyano-7-carbaguanine + 2 NADPH + 2 H+ (R07605, EC 1.7.1.13). Catalysed by 7-cyano-7-deazaguanine reductase: queF (SPHFLASMR4Y_01837).

[Formaldehyde assimilation, serine pathway (module M00346, partly present)]
Step 1: Glycine <=> L-Serine. 5,10-Methylenetetrahydrofolate + Glycine + H2O <=> Tetrahydrofolate + L-Serine (R00945, EC 2.1.2.1). Catalysed by glycine hydroxymethyltransferase: glyA (SPHFLASMR4Y_01264).
Step 2: L-Serine <=> Hydroxypyruvate. Reaction R00588. No gene is listed for this step.
Step 3: Hydroxypyruvate <=> D-Glycerate. D-Glycerate + NAD+ <=> Hydroxypyruvate + NADH + H+ (R01388, EC 1.1.1.26). Catalysed by glyoxylate reductase: SPHFLASMR4Y_00671.
Step 4: D-Glycerate <=> 2-Phospho-D-glycerate. D-Glycerate + ATP <=> 2-Phospho-D-glycerate + ADP (R08572, EC 2.7.1.165). Catalysed by glycerate 2-kinase: ttuD (SPHFLASMR4Y_01594).
Step 5: 2-Phospho-D-glycerate <=> Phosphoenolpyruvate. Reaction R00658 (eno), as in step 2 of module M00003.
Step 6: Phosphoenolpyruvate <=> Oxaloacetate. Orthophosphate + Oxaloacetate <=> H2O + Phosphoenolpyruvate + CO2 (R00345, EC 4.1.1.31). Catalysed by phosphoenolpyruvate carboxylase: ppc (SPHFLASMR4Y_01857).
Step 7: Oxaloacetate <=> (S)-Malate. Reaction R00342 (mdh), as in step 10 of module M00009.
Step 8: (S)-Malate <=> L-Malyl-CoA. Reaction R01256. No gene is listed for this step.
Step 9: L-Malyl-CoA <=> Glyoxylate. Reaction R00473. No gene is listed for this step.
Step 10: Glyoxylate <=> Glycine. Reaction R00588. No gene is listed for this step.

[De novo pyrimidine biosynthesis, glutamine (+ PRPP) => UMP (module M00051, partly present)]
Step 1: L-Glutamine <=> Carbamoyl phosphate. 2 ATP + L-Glutamine + HCO3- + H2O <=> 2 ADP + Orthophosphate + L-Glutamate + Carbamoyl phosphate (R00575, EC 6.3.5.5). Catalysed by carbamoyl-phosphate synthase large subunit: purT (SPHFLASMR4Y_01033); carbamoyl-phosphate synthase small subunit: guaA (SPHFLASMR4Y_01035).
Step 2: Carbamoyl phosphate <=> N-Carbamoyl-L-aspartate. Carbamoyl phosphate + L-Aspartate <=> Orthophosphate + N-Carbamoyl-L-aspartate (R01397, EC 2.1.3.2). Catalysed by aspartate carbamoyltransferase catalytic subunit: pyrB (SPHFLASMR4Y_00903).
Step 3: N-Carbamoyl-L-aspartate <=> (S)-Dihydroorotate. (S)-Dihydroorotate + H2O <=> N-Carbamoyl-L-aspartate (R01993, EC 3.5.2.3). Catalysed by dihydroorotase: pyrC (SPHFLASMR4Y_00904), pyrC (SPHFLASMR4Y_02484).
Step 4: (S)-Dihydroorotate <=> Orotate. (S)-Dihydroorotate + Quinone <=> Orotate + Hydroquinone (R01868, EC 1.3.5.2). Catalysed by dihydroorotate dehydrogenase: pyrD (SPHFLASMR4Y_03217).
Step 5: Orotate + 5-Phospho-alpha-D-ribose 1-diphosphate <=> Orotidine 5'-phosphate. Orotidine 5'-phosphate + Diphosphate <=> Orotate + 5-Phospho-alpha-D-ribose 1-diphosphate (R01870, EC 2.4.2.10). Catalysed by orotate phosphoribosyltransferase: pyrE (SPHFLASMR4Y_03043).
Step 6: Orotidine 5'-phosphate <=> UMP. Orotidine 5'-phosphate <=> UMP + CO2 (R00965, EC 4.1.1.23). Catalysed by orotidine-5'-phosphate decarboxylase: pyrF (SPHFLASMR4Y_01202).

[Ubiquinone biosynthesis, prokaryotes, chorismate (+ polyprenyl-PP) => ubiquinol (module M00117, partly present)]
Step 1: Chorismate <=> 4-Hydroxybenzoate. Reaction R01302. No gene is listed for this step.
Step 2: 4-Hydroxybenzoate + all-trans-Polyprenyl diphosphate <=> 4-Hydroxy-3-polyprenylbenzoate. all-trans-Polyprenyl diphosphate + 4-Hydroxybenzoate <=> 4-Hydroxy-3-polyprenylbenzoate + Diphosphate (R05000, EC 2.5.1.39). Catalysed by 4-hydroxybenzoate polyprenyltransferase: ubiA (SPHFLASMR4Y_03266).
Step 3: 4-Hydroxy-3-polyprenylbenzoate <=> 2-Polyprenylphenol. Reaction R04985. No gene is listed for this step.
Step 4: 2-Polyprenylphenol <=> 2-Polyprenyl-6-hydroxyphenol. Reaction R08768. No gene is listed for this step.
Step 5: 2-Polyprenyl-6-hydroxyphenol <=> 2-Polyprenyl-6-methoxyphenol. 2-Polyprenyl-6-hydroxyphenol + S-Adenosyl-L-methionine <=> 2-Polyprenyl-6-methoxyphenol + S-Adenosyl-L-homocysteine (R08769, EC 2.1.1.222). Catalysed by 2-polyprenyl-6-hydroxyphenyl methylase / 3-demethylubiquinone-9 3-methyltransferase: ubiG (SPHFLASMR4Y_02526).
Step 6: 2-Polyprenyl-6-methoxyphenol <=> 2-Methoxy-6-all-trans-polyprenyl-1,4-benzoquinol. 2-Polyprenyl-6-methoxyphenol + Oxygen <=> 2-Methoxy-6-all-trans-polyprenyl-1,4-benzoquinol + H2O (R12658, EC 1.14.13.-). Catalysed by 2-octaprenyl-6-methoxyphenol hydroxylase: ubiF (SPHFLASMR4Y_03345).
Step 7: 2-Methoxy-6-all-trans-polyprenyl-1,4-benzoquinol <=> 5-Methoxy-2-methyl-3-(all-trans-polyprenyl)benzene-1,4-diol. S-Adenosyl-L-methionine + 2-Methoxy-6-all-trans-polyprenyl-1,4-benzoquinol <=> S-Adenosyl-L-homocysteine + 5-Methoxy-2-methyl-3-(all-trans-polyprenyl)benzene-1,4-diol (R09737, EC 2.1.1.201). Catalysed by demethylmenaquinone methyltransferase / 2-methoxy-6-polyprenyl-1,4-benzoquinol methylase: ubiE (SPHFLASMR4Y_02753).
Step 8: 5-Methoxy-2-methyl-3-(all-trans-polyprenyl)benzene-1,4-diol <=> 3-Demethylubiquinol. 5-Methoxy-2-methyl-3-(all-trans-polyprenyl)benzene-1,4-diol + Reduced acceptor + Oxygen <=> 3-Demethylubiquinol + Acceptor + H2O (R12067, EC 1.14.99.60). Catalysed by 3-demethoxyubiquinol 3-hydroxylase: coq7 (SPHFLASMR4Y_02518).
Step 9: 3-Demethylubiquinol <=> Ubiquinol. S-Adenosyl-L-methionine + 3-Demethylubiquinol <=> S-Adenosyl-L-homocysteine + Ubiquinol (R12657, EC 2.1.1.64). Catalysed by 2-polyprenyl-6-hydroxyphenyl methylase / 3-demethylubiquinone-9 3-methyltransferase: ubiG.

[Siroheme biosynthesis, glutamyl-tRNA => siroheme (module M00846, partly present)]
Step 1: L-Glutamyl-tRNA(Glu) <=> (S)-4-Amino-5-oxopentanoate. Reaction R04109. No gene is listed for this step.
Step 2: (S)-4-Amino-5-oxopentanoate <=> 5-Aminolevulinate. Reaction R02272. No gene is listed for this step.
Step 3: 5-Aminolevulinate <=> Porphobilinogen. Reaction R00036 (hemB), as in step 4 of module M00121.
Step 4: Porphobilinogen <=> Hydroxymethylbilane. Reaction R00084 (hemC), as in step 5 of module M00121.
Step 5: Hydroxymethylbilane <=> Uroporphyrinogen III. Reaction R03165 (SPHFLASMR4Y_01769), as in step 6 of module M00121.
Step 6: Uroporphyrinogen III <=> Precorrin 2. 2 S-Adenosyl-L-methionine + Uroporphyrinogen III <=> 2 S-Adenosyl-L-homocysteine + Precorrin 2 (R03194, EC 2.1.1.107). Catalysed by uroporphyrin-III C-methyltransferase / precorrin-2 dehydrogenase / sirohydrochlorin ferrochelatase: cysG (SPHFLASMR4Y_02765); uroporphyrin-III C-methyltransferase: cysG (SPHFLASMR4Y_00663), cysG (SPHFLASMR4Y_02547).
Step 7: Precorrin 2 <=> Sirohydrochlorin. Precorrin 2 + NAD+ <=> Sirohydrochlorin + NADH + H+ (R03947, EC 1.3.1.76). Catalysed by uroporphyrin-III C-methyltransferase / precorrin-2 dehydrogenase / sirohydrochlorin ferrochelatase: cysG.
Step 8: Sirohydrochlorin <=> Siroheme. Siroheme + 2 H+ <=> Fe2+ + Sirohydrochlorin (R02864, EC 4.99.1.4). Catalysed by uroporphyrin-III C-methyltransferase / precorrin-2 dehydrogenase / sirohydrochlorin ferrochelatase: cysG.

[Phenylacetate degradation, phenylaxetate => acetyl-CoA/succinyl-CoA (module M00878, partly present)]
Step 1: Phenylacetic acid <=> Phenylacetyl-CoA. ATP + Phenylacetic acid + CoA <=> AMP + Diphosphate + Phenylacetyl-CoA (R02539, EC 6.2.1.30). Catalysed by phenylacetate-CoA ligase: paaK (SPHFLASMR4Y_02137).
Step 2: Phenylacetyl-CoA <=> 2-(1,2-Epoxy-1,2-dihydrophenyl)acetyl-CoA. Reaction R09838. No gene is listed for this step.
Step 3: 2-(1,2-Epoxy-1,2-dihydrophenyl)acetyl-CoA <=> 2-Oxepin-2(3H)-ylideneacetyl-CoA (R09837, EC 5.3.3.18). Catalysed by 2-(1,2-epoxy-1,2-dihydrophenyl)acetyl-CoA isomerase: paaG (SPHFLASMR4Y_00817).
Step 4: 2-Oxepin-2(3H)-ylideneacetyl-CoA <=> 3-Oxo-5,6-dehydrosuberyl-CoA semialdehyde. Reaction R09836. No gene is listed for this step.
Step 5: 3-Oxo-5,6-dehydrosuberyl-CoA semialdehyde <=> 3-Oxo-5,6-dehydrosuberyl-CoA. Reaction R09820. No gene is listed for this step.
Step 6: 3-Oxo-5,6-dehydrosuberyl-CoA <=> 5-Carboxy-2-pentenoyl-CoA. 3-Oxo-5,6-dehydrosuberyl-CoA + CoA <=> 5-Carboxy-2-pentenoyl-CoA + Acetyl-CoA (R09839, EC 2.3.1.223). Catalysed by 2-(1,2-epoxy-1,2-dihydrophenyl)acetyl-CoA isomerase: paaG.
Step 7: 5-Carboxy-2-pentenoyl-CoA <=> (3S)-3-Hydroxyadipyl-CoA. 5-Carboxy-2-pentenoyl-CoA + H2O <=> (3S)-3-Hydroxyadipyl-CoA (R06942, EC 4.2.1.17). Catalysed by enoyl-CoA hydratase: echA8; 3-hydroxyacyl-CoA dehydrogenase / enoyl-CoA hydratase / 3-hydroxybutyryl-CoA epimerase: fadJ.
Step 8: (3S)-3-Hydroxyadipyl-CoA <=> 3-Oxoadipyl-CoA. (3S)-3-Hydroxyadipyl-CoA + NAD+ <=> 3-Oxoadipyl-CoA + NADH + H+ (R06941, EC 1.1.1.157, 1.1.1.35). Catalysed by 3-hydroxybutyryl-CoA dehydrogenase: hbd (SPHFLASMR4Y_01848); 3-hydroxyacyl-CoA dehydrogenase / enoyl-CoA hydratase / 3-hydroxybutyryl-CoA epimerase: fadJ.
Step 9: 3-Oxoadipyl-CoA <=> Succinyl-CoA. Succinyl-CoA + Acetyl-CoA <=> CoA + 3-Oxoadipyl-CoA (R00829, EC 2.3.1.16). Catalysed by acetyl-CoA acyltransferase: fadA.

[Thiamine biosynthesis, prokaryotes, AIR (+ DXP/tyrosine) => TMP/TPP (module M00127, partly present)]
Step 1: Sulfur-carrier protein <=> Adenylyl-[sulfur-carrier protein]. Reaction R07459. No gene is listed for this step.
Step 2: Adenylyl-[sulfur-carrier protein] <=> Thiocarboxy-[sulfur-carrier protein]. Reaction R07461. No gene is listed for this step.
Step 3: New starting compound: L-Tyrosine <=> Iminoglycine. Reaction R10246. No gene is listed for this step.
Step 4: 1-Deoxy-D-xylulose 5-phosphate + Iminoglycine + Thiocarboxy-[sulfur-carrier protein] <=> 2-[(2R,5Z)-2-Carboxy-4-methylthiazol-5(2H)-ylidene]ethyl phosphate. 1-Deoxy-D-xylulose 5-phosphate + Iminoglycine + Thiocarboxy-[sulfur-carrier protein] <=> 2-[(2R,5Z)-2-Carboxy-4-methylthiazol-5(2H)-ylidene]ethyl phosphate + Sulfur-carrier protein + 2 H2O (R10247, EC 2.8.1.10). Catalysed by thiazole synthase: thiG (SPHFLASMR4Y_02644).
Step 5: 2-[(2R,5Z)-2-Carboxy-4-methylthiazol-5(2H)-ylidene]ethyl phosphate <=> 2-(2-Carboxy-4-methylthiazol-5-yl)ethyl phosphate. Reaction R09977. No gene is listed for this step.
Step 6: New starting compound: Aminoimidazole ribotide <=> 4-Amino-2-methyl-5-(phosphooxymethyl)pyrimidine. Aminoimidazole ribotide + S-Adenosyl-L-methionine <=> 4-Amino-2-methyl-5-(phosphooxymethyl)pyrimidine + 5'-Deoxyadenosine + L-Methionine + Formate + CO (R03472, EC 4.1.99.17). Catalysed by phosphomethylpyrimidine synthase: thiC (SPHFLASMR4Y_00474).
Step 7: 4-Amino-2-methyl-5-(phosphooxymethyl)pyrimidine <=> 4-Amino-5-hydroxymethyl-2-methylpyrimidine diphosphate. ATP + 4-Amino-2-methyl-5-(phosphooxymethyl)pyrimidine <=> ADP + 4-Amino-5-hydroxymethyl-2-methylpyrimidine diphosphate (R04509, EC 2.7.4.7). Catalysed by hydroxymethylpyrimidine/phosphomethylpyrimidine kinase: thiD (SPHFLASMR4Y_00637).
Step 8: 4-Amino-5-hydroxymethyl-2-methylpyrimidine diphosphate + 2-(2-Carboxy-4-methylthiazol-5-yl)ethyl phosphate <=> Thiamin monophosphate. 4-Amino-5-hydroxymethyl-2-methylpyrimidine diphosphate + 2-(2-Carboxy-4-methylthiazol-5-yl)ethyl phosphate <=> Thiamin monophosphate + Diphosphate + CO2 (R10712, EC 2.5.1.3). Catalysed by thiamine-phosphate pyrophosphorylase: thiE (SPHFLASMR4Y_01129).
Step 9: Thiamin monophosphate <=> Thiamin diphosphate. ATP + Thiamin monophosphate <=> ADP + Thiamin diphosphate (R00617, EC 2.7.4.16). Catalysed by thiamine-monophosphate kinase: thiL (SPHFLASMR4Y_00035).

[Pyridoxal phosphate biosynthesis, erythrose-4P => pyridoxal-P (module M00124, partly present)]
Step 1: D-Erythrose 4-phosphate <=> 4-Phospho-D-erythronate. Reaction R01825. No gene is listed for this step.
Step 2: 4-Phospho-D-erythronate <=> 2-Oxo-3-hydroxy-4-phosphobutanoate. Reaction R04210. No gene is listed for this step.
Step 3: 2-Oxo-3-hydroxy-4-phosphobutanoate <=> O-Phospho-4-hydroxy-L-threonine. O-Phospho-4-hydroxy-L-threonine + 2-Oxoglutarate <=> 2-Oxo-3-hydroxy-4-phosphobutanoate + L-Glutamate (R05085, EC 2.6.1.52). Catalysed by phosphoserine aminotransferase: serC.
Step 4: O-Phospho-4-hydroxy-L-threonine <=> 2-Amino-3-oxo-4-phosphonooxybutyrate. O-Phospho-4-hydroxy-L-threonine + NAD+ <=> 2-Amino-3-oxo-4-phosphonooxybutyrate + NADH + H+ (R05681, EC 1.1.1.262). Catalysed by 4-hydroxythreonine-4-phosphate dehydrogenase: pdxA (SPHFLASMR4Y_01342).
Step 5: 2-Amino-3-oxo-4-phosphonooxybutyrate <=> 3-Amino-2-oxopropyl phosphate. 2-Amino-3-oxo-4-phosphonooxybutyrate <=> 3-Amino-2-oxopropyl phosphate + CO2 (R07406, EC 1.1.1.262). Catalysed by 4-hydroxythreonine-4-phosphate dehydrogenase: pdxA.
Step 6: 3-Amino-2-oxopropyl phosphate <=> Pyridoxine phosphate. 3-Amino-2-oxopropyl phosphate + 1-Deoxy-D-xylulose 5-phosphate <=> Pyridoxine phosphate + Orthophosphate + 2 H2O (R05838, EC 2.6.99.2). Catalysed by pyridoxine 5-phosphate synthase: pdxJ (SPHFLASMR4Y_03042).
Step 7: Pyridoxine phosphate <=> Pyridoxal phosphate. Pyridoxine phosphate + Oxygen <=> Hydrogen peroxide + Pyridoxal phosphate (R00278, EC 1.4.3.5). Catalysed by pyridoxamine 5'-phosphate oxidase: pdxH (SPHFLASMR4Y_02074).

[Methylcitrate cycle (module M00982, partly present)]
Step 1: Oxaloacetate + Propanoyl-CoA <=> 2-Methylcitrate. Reaction R00931. No gene is listed for this step.
Step 2: 2-Methylcitrate <=> 2-Methyl-trans-aconitate. Reaction R11263. No gene is listed for this step.
Step 3: 2-Methyl-trans-aconitate <=> (Z)-But-2-ene-1,2,3-tricarboxylate. Reaction R11264. No gene is listed for this step.
Step 4: (Z)-But-2-ene-1,2,3-tricarboxylate <=> (2S,3R)-3-Hydroxybutane-1,2,3-tricarboxylate. (2S,3R)-3-Hydroxybutane-1,2,3-tricarboxylate <=> (Z)-But-2-ene-1,2,3-tricarboxylate + H2O (R04425, EC 4.2.1.99). Catalysed by aconitate hydratase A / 2-methylisocitrate dehydratase: acn.
